One subsystem of The Consensus Genome-Scale Metabolic Model of Yeast (hongzhonglu/digital_cell_course), a genome-scale metabolic model of Saccharomyces cerevisiae S288C: 11 reactions and 7 genes.

reaction | equation | compartment | EC | gene rule | PMID
4-amino-4-deoxychorismate synthase | chorismate + L-glutamine -> 4-amino-4-deoxychorismate + L-glutamate | cytoplasm | 2.6.1.85 | ABZ1 | -
4-aminobenzoate synthase | 4-amino-4-deoxychorismate -> 4-aminobenzoate + H+ + pyruvate | cytoplasm | 4.1.3.38 | ABZ2 | -
dihydrofolate synthase | 7,8-dihydropteroate + ATP + L-glutamate -> ADP + dihydrofolic acid + H+ + phosphate | cytoplasm | 6.3.2.12 | FOL3 | 11731153
dihydrofolate reductase | dihydrofolic acid + H+ + NADPH -> NADP(+) + THF | cytoplasm | 1.5.1.3 | DFR1 | -
dihydroneopterin aldolase | 7,8-dihydroneopterin -> 2-amino-6-(hydroxymethyl)-7,8-dihydropteridin-4-ol + glycolaldehyde | mitochondrion | 2.5.1.15, 2.7.6.3, 4.1.2.25 | FOL1 | -
2-amino-4-hydroxy-6-hydroxymethyldihydropteridine diphosphokinase | 2-amino-6-(hydroxymethyl)-7,8-dihydropteridin-4-ol + ATP -> (2-amino-4-hydroxy-7,8-dihydropteridin-6-yl)methyl trihydrogen diphosphate + AMP + H+ | mitochondrion | 2.5.1.15, 2.7.6.3, 4.1.2.25 | FOL1 | -
dihydropteroate synthase | (2-amino-4-hydroxy-7,8-dihydropteridin-6-yl)methyl trihydrogen diphosphate + 4-aminobenzoate -> 7,8-dihydropteroate + diphosphate | mitochondrion | 2.5.1.15, 2.7.6.3, 4.1.2.25 | FOL1 | -
dihydropteroate synthase | 2-amino-6-(hydroxymethyl)-7,8-dihydropteridin-4-ol + 4-aminobenzoate -> 7,8-dihydropteroate + H2O | mitochondrion | 2.5.1.15, 2.7.6.3, 4.1.2.25 | FOL1 | -
GTP cyclohydrolase I | GTP + H2O -> 7,8-dihydroneopterin 3'-triphosphate + formate + H+ | cytoplasm | 3.5.4.16 | FOL2 | -
dihydroneopterin triphosphate pyrophosphatase | 7,8-dihydroneopterin 3'-triphosphate + H2O -> 7,8-dihydroneopterin 3'-phosphate + diphosphate + H+ | cytoplasm | - | - | -
dihydroneopterin monophosphate dephosphorylase | 7,8-dihydroneopterin 3'-phosphate + H2O -> 7,8-dihydroneopterin + phosphate | cytoplasm | 3.6.-.- | GET3 | -

Genes: FOL1, ABZ1, ABZ2, DFR1, FOL3, GET3, FOL2

Subsystem: Folate biosynthesis